SRR22360818_bin.16 (ParkinsonLab/Chicken_microbiome): L-phenylalanine degradation VI (Stickland reaction)
Organism: an organism or community that the file does not name
10 reactions and 3 genes.

1. L-Tryptophan:2-oxoglutarate aminotransferase (rxn00483_c0), EC 2.6.1.1, 2.6.1.57, 2.6.1.27
   2-Oxoglutarate + L-Tryptophan ⇌ L-Glutamate + Indolepyruvate  (cytosol)
   Genes: k141_53393_15073_16215

2. L-Phenylalanine:2-oxoglutarate aminotransferase (rxn00493_c0), EC 2.6.1.1, 2.6.1.57, 2.6.1.27
   2-Oxoglutarate + L-Phenylalanine ⇌ L-Glutamate + Phenylpyruvate  (cytosol)
   Genes: k141_53393_15073_16215

3. 5-Hydroxy-L-tryptophan:2-oxoglutarate aminotransferase (rxn01947_c0), EC 2.6.1.1, 2.6.1.57, 2.6.1.27
   2-Oxoglutarate + 5-Hydroxy-L-tryptophan ⇌ L-Glutamate + 5-Hydroxyindolepyruvate  (cytosol)
   Genes: k141_53393_15073_16215

4. Phenyllactate:NAD+ oxidoreductase (rxn00997_c0), EC 1.1.1.110, 1.1.1.222
   NAD + PLCT ⇌ H+ + NADH + Phenylpyruvate  (cytosol)
   Genes: k141_21168_3700_4647 or k141_30474_3051_4037

5. Phenyllactate:NADP+ oxidoreductase (rxn00998_c0), EC 1.1.1.110, 1.1.1.222
   NADP + PLCT ⇌ H+ + Phenylpyruvate + NADPH  (cytosol)
   Genes: k141_21168_3700_4647 or k141_30474_3051_4037

6. Indolelactate:NAD+ oxidoreductase (rxn01447_c0), EC 1.1.1.110, 1.1.1.222
   NAD + Indolelactate ⇌ H+ + NADH + Indolepyruvate  (cytosol)
   Genes: k141_21168_3700_4647 or k141_30474_3051_4037

7. 4-hydroxyphenyllactate:NAD+ oxidoreductase (rxn02392_c0), EC 1.1.1.110, 1.1.1.222
   NAD + HPL ⇌ H+ + NADH + p-hydroxyphenylpyruvate  (cytosol)
   Genes: k141_21168_3700_4647 or k141_30474_3051_4037

8. (R)-3-(4-hydroxyphenyl)lactate:NAD+ 2-oxidoreductase (rxn02393_c0), EC 1.1.1.110, 1.1.1.222
   NAD + (R)-3-(4-Hydroxyphenyl)lactate ⇌ H+ + NADH + p-hydroxyphenylpyruvate  (cytosol)
   Genes: k141_21168_3700_4647 or k141_30474_3051_4037

9. 4-Hydroxyphenyllactate:NADP+ oxidoreductase (rxn02394_c0), EC 1.1.1.110, 1.1.1.222
   NADP + HPL ⇌ H+ + p-hydroxyphenylpyruvate + NADPH  (cytosol)
   Genes: k141_21168_3700_4647 or k141_30474_3051_4037

10. (R)-3-(4-hydroxyphenyl)lactate:NADP+ 2-oxidoreductase (rxn02395_c0), EC 1.1.1.110, 1.1.1.222
   NADP + (R)-3-(4-Hydroxyphenyl)lactate ⇌ H+ + p-hydroxyphenylpyruvate + NADPH  (cytosol)
   Genes: k141_21168_3700_4647 or k141_30474_3051_4037

Genes: k141_53393_15073_16215, k141_21168_3700_4647, k141_30474_3051_4037